Reactions with no subsystem in Prevotella bivia DSM 20514
Subsystem of 868129.3 (emmamglass/bacterialvaginosis_interactions), a genome-scale metabolic model of Prevotella bivia DSM 20514. It holds 103 reactions and 72 genes.
Identifiers like pje:CRM71_05365 are KEGG genes, often of other species, which seem to stand in for this genome's matching genes.

1. 2-oxoglutarate synthase (rxn31312_c), EC 1.2.7.3
   Succinyl-CoA + CO2 + H+ + Reducedferredoxin <-> CoA + 2-Oxoglutarate + Oxidizedferredoxin  (cytosol)
   Genes: pje:CRM71_05365 or pje:CRM71_05360 or pfus:ADJ77_06720 or pdn:HMPREF9137_0543 or pje:CRM71_05370

2. (FeFe)-hydrogenase (rxn35454_c), EC 1.12.7.2, 1.12.99.-
   2 H+ + 2 Reducedferredoxin <-> H2 + 2 Oxidizedferredoxin  (cytosol)
   Genes: iag:Igag_1912 or atm:ANT_22050

3. rxn41598_c, EC 1.18.6.2
   40 H2O + 40 ATP + N2 + 12 Reduced-ferredoxins <-> 40 ADP + 40 Phosphate + 2 NH3 + 26 H+ + 3 H2 + 12 Oxidized-ferredoxins  (cytosol)

4. R05617_c (rxn31476_c)
   14 Farnesylfarnesylgeraniol + 37 1-4-Dihydroxy-2-naphthoate <-> 47 2dmmq7 + 27 CO2 + 14 PPi + 135 H+  (cytosol)
   Genes: pit:PIN17_A1490

5. 3'(2'),5'-BISPHOSPHATE-NUCLEOTIDASE-RXN (rxn32810_c), EC 3.1.3.7
   Adenosine 3-5-bisphosphate + H2O -> Phosphate + AMP  (cytosol)
   Genes: kst:KSMBR1_2007 or pfus:ADJ77_02345 or dal:Dalk_2742

6. ATP:adenylylsulfate 3'-phosphotransferase (rxn03372_c), EC 2.7.1.25
   Adenylylselenate + ATP <-> 3'-Phosphoadenylylselenate + ADP + H+  (cytosol)
   Genes: aar:Acear_2132 or bbt:BBta_6984 or azc:AZC_0928 or gxy:GLX_06220 or geo:Geob_1441 or labr:CHH27_00610 or brc:BCCGELA001_32535

7. N-Acetylmuramoyl-Ala amidohydrolase (rxn02875_c), EC 3.5.1.28
   N-Acetylmuramoyl-Ala + H2O <-> N-Acetyl-D-muramoate + L-Alanine  (cytosol)
   Genes: bca:BCE_2848 or pdn:HMPREF9137_2497 or asf:SFBM_0237 or lys:LBYS11_15145 or kzo:NCTC404_02059 or afla:FHG64_01435 or ssr:SALIVB_1124

8. aminopeptidase (ala-his) (rxn30239_c)
   L-ala-L-his + H2O <-> L-Alanine + L-Histidine  (cytosol)

9. aminopeptidase (met-ala) (rxn30247_c)
   L-met-L-ala + H2O <-> L-Alanine + L-Methionine  (cytosol)

10. Selenocysteine reductase (rxn35484_c)
   Pyridoxine phosphate + Selenocysteine <-> Pyridoxal phosphate + L-Alanine + H+ + Selenide  (cytosol)

11. Protein biosynthesis (protein_rxn)
   0.05 L-Tryptophan + 0.5 L-Alanine + 0.25 L-Arginine + 0.5 L-Asparagine + 0.5 L-Aspartate + 0.05 L-Cysteine + 0.25 L-Glutamine + 0.5 L-Glutamate + 0.5 Glycine + 0.05 L-Histidine + 0.5 L-Isoleucine + 0.5 L-Leucine + 0.5 L-Lysine + 0.25 L-Methionine + 0.5 L-Phenylalanine + 0.25 L-Proline + 0.5 L-Serine + 0.5 L-Threonine + 0.25 L-Tyrosine + 0.5 L-Valine + H2O + 20 ATP -> Protein biosynthesis + 20 ADP + 20 Phosphate  (cytosol)

12. Biomass Reaction (biomass_GmPos)
   0.4 Protein biosynthesis + 0.15 RNA transcription + 0.05 DNA replication + 0.05 Lipid + 0.2 Cell Wall polymer + 0.2 Cofactor Pool + 20 H2O + 20 ATP -> Biomass + 20 ADP + 20 Phosphate  (cytosol)

13. aminopeptidase (ala-leu) (rxn30240_c)
   L-ala-L-leu + H2O <-> L-Alanine + L-Leucine  (cytosol)

14. Hydrogen selenide:NADP+ oxidoreductase (rxn06418_c), EC 1.8.1.2
   3 H2O + 3 NADPH + Selenide <-> 3 NADP + 10 H+ + Selenite  (cytosol)

15. Protein N6 Octanoyl Lysine Sulfur Sulfurtransferase (rxn31528_c)
   2 S + Protein N6-(octanoyl)lysine + S-Adenosyl-L-methionine <-> Protein N6-(lipoyl)lysine + L-Methionine + H+ + 5'-Deoxyadenosine  (cytosol)
   Genes: pit:PIN17_0297

16. aminopeptidase (gly-met) (rxn30244_c)
   gly-L-met + H2O <-> Glycine + L-Methionine  (cytosol)

17. 1.3.1.10-RXN (rxn37889_c), EC 1.3.1.104, 1.3.1.39
   Acyl-[acyl-carrier protein] + NADP <-> trans-2,3-Dehydroacyl-[acyl-carrier protein] + NADPH + H+  (cytosol)
   Genes: pmz:HMPREF0659_A6253

18. O3-Acetyl-L-serine acetate-lyase (adding hydrogen sulfide) (rxn33241_c), EC 2.5.1.47, 2.5.1.49
   H2S2O3 + O-Acetyl-L-serine + trdrd <-> Sulfite + L-Cysteine + Acetate + H+ + trdox  (cytosol)
   Genes: peo:AS203_01370 or pmz:HMPREF0659_A6111 or pfla:Pflav_073950

19. Citrate Oxaloacetate-Lyase (Forming Acetate From The Pro-S Carboxymethyl Group Of Citrate) (rxn00265_c), EC 4.1.3.6
   Citrate <-> Acetate + Oxaloacetate  (cytosol)
   Genes: sgp:SpiGrapes_2562 or capr:EQM14_02655 or phar:NCTC13077_00137

20. Acetate:citrate-(pro-3S)-lyase(thiol-form) ligase (AMP-forming) (rxn06694_c), EC 6.2.1.22
   Citrate (pro-3S)-lyase (thiol form) + ATP + Acetate <-> Citrate (pro-3S)-lyase (acetyl form) + PPi + AMP + H+  (cytosol)
   Genes: ahn:NCTC12129_03716

21. acetate:[acyl-carrier-protein] ligase (AMP-forming) (rxn16317_c), EC 6.2.1.35
   ATP + Acetate + ACP <-> PPi + AMP + H+ + Acetyl-ACP  (cytosol)

22. Hydrogen Sulfide Nadp Oxidoreductase (rxn31408_c)
   3 H2O + NADP + H2S <-> NADPH + 5 H+ + Sulfite  (cytosol)
   Genes: htr:EPV75_00530 or caa:Caka_0349 or rpc:RPC_0660

23. NADPH:CoA-glutathione oxidoreductase (rxn00087_c), EC 1.8.1.10
   2 L-Cysteine + NADP <-> L-Cystine + NADPH + H+  (cytosol)

24. Nicotinate Nucleotide Pyrophosphate Phosphoribosyltransferase Carboxylating (rxn31437_c)
   3 Quinolinate + H+ + 5 PRPP -> 13 CO + 6 PPi + 3 Nicotinate ribonucleotide  (cytosol)
   Genes: pit:PIN17_A1852

25. Purine-Nucleoside:Phosphate Ribosyltransferase (rxn01684_c), EC 2.4.2.1
   Purine + Ribose 1-phosphate -> Nebularine + Phosphate  (cytosol)
   Genes: pmz:HMPREF0659_A5845

26. UDP-glucose:ditrans,octacis-undecaprenyl-phosphate glucose phosphotransferase (rxn16485_c), EC 2.7.8.31
   (2Z,6Z,10Z,14Z,18Z,22Z,26Z,30Z,34E,38E)-3,7,11,15,19,23,27,31,35,39,43-undecamethyltetratetraconta-2,6,10,14,18,22,26,30,34,38,42-undecaen-1-yl phosphate + UDP-glucose <-> alpha-D-Glucopyranosyl-diphospho-ditrans,octacis-undecaprenol + UMP  (cytosol)
   Genes: pbor:BSF38_00473

27. UDP-sugar hydrolase (rxn30070_c)
   H2O + UDP-2,3-bis(3-hydroxytetradecanoyl)glucosamine <-> H+ + UMP + 2,3-Bis(3-hydroxytetradecanoyl)-beta-D-glucosaminyl 1-phosphate  (cytosol)

28. Lipid A disaccaride synthase (rxn30036_c), EC 2.4.1.182
   2,3-Bis(3-hydroxytetradecanoyl)-beta-D-glucosaminyl 1-phosphate + UDP-2,3-bis(3-hydroxytetradecanoyl)glucosamine <-> UDP + H+ + Lipid A disaccharide  (cytosol)

29. tRNA-guanine:queuine tRNA-ribosyltransferase (rxn06485_c), EC 2.4.2.29
   Base Q + tRNA guanine <-> tRNA queuine + Guanine  (cytosol)
   Genes: pfus:ADJ77_02945 or psf:PSE_3210

30. Udp-N-Acetyl-D-Galactosamine:D-Glucuronyl-N-Acetyl-1,3-Beta-D-Galactosaminylproteoglycan Beta-1,4-N-Acetylgalactosaminyltransferase (rxn06741_c), EC 2.4.1.175
   D-Glucuronyl-N-acetyl-1,3-beta-D-galactosaminylproteoglycan + UDP-N-acetyl-D-galactosamine <-> N-Acetyl-beta-D-galactosaminyl-1,4-beta-D-glucuronyl-N-acetyl-1,3- beta-D-galactosaminylproteoglycan + UDP  (cytosol)
   Genes: pmu:PM0775

31. ATP:N-acetyl-D-glucosamine 1-phosphotransferase (rxn15882_c), EC 2.7.1.162
   ATP + N-Acetyl-beta-D-glucosamine <-> 2-acetamido-2-deoxy-1-O-phosphonato-alpha-D-glucopyranose + ADP + H+  (cytosol)
   Genes: pfus:ADJ77_02985 or rva:Rvan_3095

32. ATP:N-acetyl-D-hexosamine 1-phosphotransferase (rxn15880_c), EC 2.7.1.162
   N-Acetyl-D-hexosamine + ATP <-> 2-acetamido-2-deoxy-1-O-phosphonato-alpha-D-glucopyranose + ADP + H+  (cytosol)
   Genes: tpyo:X956_00615

33. Monocarboxylic acid amide amidohydrolase (rxn06522_c), EC 3.5.1.4
   Monocarboxylic acid amide + H2O <-> Carboxylic acid + NH3  (cytosol)
   Genes: lagg:B0E33_10030 or vei:Veis_0353

34. Cytochrome C Oxidase (rxn33884_c), EC 1.7.2.1, 1.9.3.1
   4 Cytochrome c2+ + O2 + 4 H+ <-> 4 Cytochrome c3+ + 2 H2O  (cytosol)
   Genes: hhy:Halhy_4875 or bok:DM82_3668

35. Pled (rxn26310_c), EC 2.7.7.65
   2 GTP <-> cdiGMP + 2 PPi + 2 H+  (cytosol)
   Genes: tjr:TherJR_1765 or cdrk:B9W14_11475

36. Phosphodiesterase (Misleading) (rxn26073_c), EC 3.1.4.52
   H2O + cdiGMP <-> 5'-Phosphoguanylyl(3'->5')guanosine + H+  (cytosol)
   Genes: vqi:CCZ37_04540

37. Atp:L-Selenomethione S-Adenosyltransferase (rxn03264_c), EC 2.5.1.6
   H2O + ATP + Selenomethionine <-> Se-Adenosylselenomethionine + Phosphate + PPi + H+  (cytosol)
   Genes: pmz:HMPREF0659_A6331

38. Alpha-Amylase, Amy3, Putative / 1,4-Alpha-D-Glucan Glucanohydrolase, Putative (rxn31228_c), EC 3.2.1.1
   Starch <-> Dextrin  (cytosol)
   Genes: gct:GC56T3_2854 or pdn:HMPREF9137_0735 or pje:CRM71_05000

39. Aconitate Hydratase, Glyoxysome (rxn35518_c), EC 4.2.1.3
   Citrate <-> Isocitrate  (cytosol)
   Genes: obj:EIO64_03340

40. 4-(phosphonooxy)threonine:NAD oxidoreductase (rxn11663_c), EC 1.1.1.262
   NAD + 4-(Phosphonooxy)-threonine -> NADH + CO2 + 3-Amino-2-oxopropyl phosphate  (cytosol)
   Genes: pje:CRM71_05170

41. B-Galactosidase (rxn29965_c), EC 3.2.1.108, 3.2.1.23
   Galactose + D-Glucose -> LACT + H2O  (cytosol)
   Genes: alus:STSP2_02529 or pgn:PGN_1045 or lrs:PX52LOC_03356

42. 4-O-beta-D-mannopyranosyl-D-glucopyranose:phosphate alpha-D-mannosyltransferase (rxn16788_c), EC 2.4.1.281
   D-Mannose1-phosphate + ALPHA-D-GLUCOSE -> (Glc)1 (Man)1 + Phosphate  (cytosol)
   Genes: ahk:NCTC10172_01382

43. CTP:tRNA cytidylyltransferase (rxn16221_c), EC 2.7.7.72
   tRNA with a 3' cytidine + CTP <-> tRNA with a 3' CC + PPi + H+  (cytosol)
   Genes: xoo:XOO3900 or gfo:GFO_2283

44. ATP:tRNA adenylyltransferase (rxn16223_c), EC 2.7.7.72
   tRNA with a 3' CC + ATP <-> tRNA with a 3' CCA end + PPi + H+  (cytosol)
   Genes: xoo:XOO3900 or gfo:GFO_2283

45. [enzyme]-S-sulfanylcysteine:tRNA-uridine sulfurtransferase(ATP-hydrolysing) (rxn14132_c), EC 2.8.1.4
   tRNA uridine + C15812 + ATP <-> tRNA containing s2U + C15811 + PPi + AMP  (cytosol)
   Genes: bth:BT_0155

46. dTDPglucose 4-epimerase (rxn32605_c), EC 5.1.3.2
   dTDPglucose <-> dTDP-galactose  (cytosol)
   Genes: poc:NCTC13071_01329 or bvs:BARVI_07710

47. Dihydrolipoamide Dehydrogenase (rxn38078_c), EC 1.8.1.4
   Dihydrolipoamide + NAD <-> NADH + H+ + Lipoamide  (cytosol)
   Genes: peo:AS203_07195

48. 3-Methyl-2-Oxobutanoate:Lipoamide Oxidoreductase(Decarboxylating And Acceptor-2-Methylpropanoylating) (rxn30541_c), EC 1.2.4.4
   Lipoamide + H+ + 3-Methyl-2-oxobutanoate -> S-(2-Methylpropionyl)-dihydrolipoamide + CO2  (cytosol)
   Genes: stq:Spith_2022

49. 2-oxoisovalerate dehydrogenase, putative / 3-methyl-2-oxobutanoate dehydrogenase, putative / branched-chain alpha-keto acid dehydrogenase E1 alpha subunit, putative (rxn31250_c), EC 1.2.4.4
   2-Oxo-3-methylvalerate + H+ + Lipoamide <-> S-(2-Methylbutanoyl)-dihydrolipoamide + CO2  (cytosol)
   Genes: stq:Spith_2022

50. Udp Glucose Nad 6 Oxidoreductase (rxn31394_c)
   H2O + NAD + UDP-glucose -> NADH + 4 H+ + UDPglucuronate  (cytosol)
   Genes: pje:CRM71_02910

51. Alpha-D-Glucuronate:N-Acetyl-Beta-D-Galactosaminyl-(1->4)-Beta-D-Glucuronosyl-Proteoglycan 3-Beta-Glucuronosyltransferase (rxn07241_c), EC 2.4.1.226
   N-Acetyl-beta-D-galactosaminyl-(1->4)-beta-D- glucuronosylproteoglycan + UDPglucuronate <-> beta-D-Glucuronosyl-(1->3)-N-acetyl-beta-D-galactosaminyl-(1->4)- beta-D-glucuronosylproteoglycan + UDP  (cytosol)
   Genes: pmu:PM0775

52. Teichoic acid biosynthesis (teichoicacid_rxn)
   N-Acetyl-beta-D-mannosaminyl-1,4-N-acetyl-D- glucosaminyldiphosphoundecaprenol + CDPglycerol -> Teichoic acid + CMP  (cytosol)

53. Gram positive cell wall biosynthesis (GmPos_cellwall)
   0.05 Teichoic acid + 1.5 generic peptidoglycan (mass) -> Cell Wall polymer  (cytosol)

54. Glycerol-3-Phosphate: Acyl-Coa Acyltransferase (16:0) (rxn10202_c), EC 2.3.1.15
   H+ + Glycerol-3-phosphate + Palmitoyl-CoA <-> 1-hexadecanoyl-sn-glycerol 3-phosphate + CoA  (cytosol)

55. palmitoyl-1-acylglycerol-3-phosphate O-acyltransferase (rxn10211_c), EC 2.3.1.51
   Palmitoyl-CoA + 1-hexadecanoyl-sn-glycerol 3-phosphate <-> 1,2-dihexadecanoyl-sn-glycerol 3-phosphate + CoA  (cytosol)

56. diacylglycerol kinase (n-C16:0) (rxn34879_c), EC 2.7.1.107
   1,2-Diacyl-sn-glycerol dihexadecanoyl + ATP <-> ADP + 1,2-dihexadecanoyl-sn-glycerol 3-phosphate  (cytosol)

57. (E)-Octaprenyl-Diphosphate:Isopentenyl-Diphosphate Octaprenyltranstransferase (rxn05028_c), EC 2.5.1.-, 2.5.1.84, 2.5.1.85
   Isopentenyldiphosphate + Farnesylfarnesylgeraniol -> Solanesyl diphosphate + PPi + H+  (cytosol)

58. OPPSYN-RXN (rxn38904_c), EC 2.5.1.-
   Isopentenyldiphosphate + Solanesyl diphosphate -> (2E,6E,10E,14E,18E,22E,26E,30E,34E)-3,7,11,15,19,23,27,31,35,39-decamethyltetraconta-2,6,10,14,18,22,26,30,34,38-decaen-1-yl diphosphate + PPi + H+  (cytosol)

59. undecaprenyl-diphosphate synthase (rxn30322_c)
   Isopentenyldiphosphate + (2E,6E,10E,14E,18E,22E,26E,30E,34E)-3,7,11,15,19,23,27,31,35,39-decamethyltetraconta-2,6,10,14,18,22,26,30,34,38-decaen-1-yl diphosphate -> PPi + H+ + Bactoprenyl diphosphate  (cytosol)

60. undecaprenyl-diphosphate synthase (rxn30323_c)
   (E,E,E,E,E,E,E,Z,Z) Decaprenyl diphosphate + Isopentenyldiphosphate <-> PPi + H+ + Bactoprenyl diphosphate  (cytosol)

61. protoporphyrinogen oxidase (anaerobic) (rxn09180_c), EC 1.3.3.4
   3 Fumarate + ProtoporphyrinogenIX <-> 3 Succinate + Protoporphyrin  (cytosol)

62. myristoyl-glycerol-3-phosphate O-acyltransferase (rxn10203_c), EC 2.3.1.15
   Glycerol-3-phosphate + Myristoyl-CoA <-> 1-tetradecanoyl-sn-glycerol 3-phosphate + CoA  (cytosol)

63. myristoyl-1-acylglycerol-3-phosphate O-acyltransferase (rxn10212_c), EC 2.3.1.51
   H+ + Myristoyl-CoA + 1-tetradecanoyl-sn-glycerol 3-phosphate <-> CoA + 1,2-ditetradecanoyl-sn-glycerol 3-phosphate  (cytosol)

64. CDP-diacylglycerol synthetase (n-C14:0) (rxn08307_c), EC 2.7.7.41
   1,2-ditetradecanoyl-sn-glycerol 3-phosphate + CTP <-> CDP-1,2-ditetradecanoylglycerol + PPi + H+  (cytosol)

65. Phosphatidylglycerol synthase (n-C14:0) (rxn09109_c), EC 2.7.8.5
   Glycerol-3-phosphate + CDP-1,2-ditetradecanoylglycerol <-> CMP + Phosphatidylglycerophosphate ditetradecanoyl  (cytosol)

66. Lipid composition (lipid_rxn)
   0.005 Phosphatidylglycerophosphate ditetradecanoyl + 0.005 Phosphatidylglycerophosphate dihexadecanoyl + 0.005 Phosphatidylglycerol dioctadecanoyl + 0.005 Diglucosyl-1,2 dipalmitoylglycerol + 0.005 Diglucosyl-1,2 dimyristoylglycerol + 0.005 Monoglucosyl-1,2 dipalmitoylglycerol + 0.005 Monoglucosyl-1,2 dimyristoylglycerol -> Lipid  (cytosol)

67. diacylglycerol kinase (n-C14:0) (rxn08295_c), EC 2.7.1.107
   1,2-Diacyl-sn-glycerol ditetradecanoyl + ATP <-> ADP + 1,2-ditetradecanoyl-sn-glycerol 3-phosphate  (cytosol)

68. 1-tetradecanoyl-sn-glycerol 3-phosphate O-acyltransferase (n-C14:0) (rxn08084_c), EC 2.3.1.51
   1-tetradecanoyl-sn-glycerol 3-phosphate + H+ + Myristoyl-ACP <-> 1,2-ditetradecanoyl-sn-glycerol 3-phosphate + ACP  (cytosol)

69. RNA transcription (rna_rxn)
   0.5 CTP + 0.5 UTP + 2 ATP + 0.5 GTP + H2O -> RNA transcription + 2 ADP + 2 Phosphate + PPi  (cytosol)

70. stearoyl-1-acylglycerol-3-phosphate O-acyltransferase (rxn10213_c), EC 2.3.1.51
   strcoa + 1-octadecanoyl-sn-glycerol 3-phosphate + H+ <-> CoA + 1,2-dioctadecanoyl-sn-glycerol 3-phosphate  (cytosol)

71. cardiolipin hydrolase (periplasm, n-C18:0) (rxn08224_c)
   cardiolipin tetraoctadecanoyl + H2O <-> 1,2-dioctadecanoyl-sn-glycerol 3-phosphate + Phosphatidylglycerol dioctadecanoyl  (cytosol)

72. cardiolipin synthase (periplasmic, n-C18:0) (rxn08231_c)
   2 Phosphatidylglycerol dioctadecanoyl <-> Glycerol + cardiolipin tetraoctadecanoyl  (cytosol)

73. stearoyl-CoA desaturase (n-C18:0CoA -> n-C18:1CoA) (rxn09458_c)
   NADPH + O2 + 2 H+ + strcoa <-> Octadecenoyl-CoA + 2 H2O + NADP  (cytosol)

74. Fatty acid oxidation (double bond on even num. carbon), peroxisomal (rxn09468_c)
   8 H2O + 8 NAD + NADPH + 8 O2 + 8 CoA + Octadecenoyl-CoA <-> 8 NADH + NADP + 9 Acetyl-CoA + 8 H2O2 + 8 H+  (cytosol)

75. Cofactor Pool (cofactor_rxn)
   0.005 Na+ + 0.005 Ca2+ + 0.005 K+ + 0.005 Cl- + 0.005 BIOT + 0.005 PAN + 0.005 Pyridoxol + 0.005 Folate + 0.005 Nicotinamide + 0.005 ABEE + 0.005 Riboflavin + 0.005 Thiamin + 0.005 Co2+ + 0.005 Mn2+ + 0.005 Mg + 0.005 Fe2+ + 0.005 Acetyl-CoA + 0.0005 CoA + 0.0005 FAD + 0.005 NAD + 0.005 NADH + 0.005 NADP + 0.005 NADPH + 0.005 ATP + 0.005 ADP + 0.5 Phosphate + 0.005 PPi + 0.005 GTP + 0.005 GDP -> Cofactor Pool  (cytosol)

76. Lumped Ornithine Synthesis (rxn33990_c), EC 1.2.1.38, 2.3.1.11, 2.6.1.11
   H2O + ATP + NADPH + Acetyl-CoA + 2 L-Glutamate -> 2,5-Diaminopentanoate + NADP + ADP + Phosphate + CoA + 2-Oxoglutarate + Acetate  (cytosol)

77. Arginase (rxn30090_c)
   H2O + L-Arginine <-> Urea + 2,5-Diaminopentanoate  (cytosol)

78. Fatty acid oxidation (double bond on even num. carbon), peroxisomal (rxn09470_c)
   Hexadecenoyl-CoA + 7 H2O + 7 NAD + NADPH + 7 O2 + 7 CoA <-> 7 NADH + NADP + 8 Acetyl-CoA + 7 H2O2 + 7 H+  (cytosol)

79. Fatty acid oxidation (octadecenoate) (rxn10643_c)
   8 H2O + ATP + 8 NAD + 9 CoA + 7 FAD + octadecenoate <-> 8 NADH + PPi + AMP + 9 Acetyl-CoA + 9 H+ + 7 FADH2  (cytosol)

80. fatty-acid--CoA ligase (octadecenoate) (rxn09448_c)
   octadecenoate + ATP + CoA <-> PPi + AMP + Octadecenoyl-CoA  (cytosol)

81. Biotin synthase (rxn12868_c)
   H2O + ATP + 2 NAD + H2S + Dethiobiotin -> 2 NADH + PPi + AMP + 3 H+ + BIOT  (cytosol)

82. DNA replication (dna_rxn)
   dATP + 0.5 dCTP + TTP + 0.5 dGTP + 4 ATP + H2O -> DNA replication + 4 ADP + 4 Phosphate + PPi  (cytosol)

83. Peptidoglycan synthesis (peptidoglycan_rxn)
   Undecaprenyl-diphospho-N-acetylmuramoyl-(N-acetylglucosamine)-L-alanyl-gamma-D-glutamyl-L-lysyl-D-alanyl-D-alanine + Undecaprenyl-diphospho-N-acetylmuramoyl--N-acetylglucosamine-L-ala-D-glu-meso-2-6-diaminopimeloyl-D-ala-D-ala + 4 ATP + H2O -> generic peptidoglycan (mass) + Bactoprenyl diphosphate + 0.5 D-Alanine + 4 ADP + 4 Phosphate  (cytosol)

84. UDP-N-acetylmuramoyl-L-alanyl-D-gamma-glutamyl-meso-2,6-diaminopimelate-D-alanine L,D-carboxypeptidase (rxn09359_c)
   UDP-N-acetylmuramoyl-L-alanyl-D-gamma-glutamyl-meso-2,6-diaminopimelate-D-alanine + H2O <-> D-Alanine + UDP-N-acetylmuramoyl-L-alanyl-D-gamma-glutamyl-meso-2-6-diaminopimelate  (cytosol)

85. Gram negative cell wall biosynthesis (GmNeg_cellwall)
   0.05 generic peptidoglycan (mass) + 2 lipopolysaccharide (Ecoli) -> Cell Wall polymer  (cytosol)

86. palmitoyl-UDP-glucosyltransferase (monoglucosyl) (rxn10280_c)
   UDP-glucose + 1,2-Diacyl-sn-glycerol dihexadecanoyl <-> UDP + Monoglucosyl-1,2 dipalmitoylglycerol  (cytosol)

87. palmitoyl-UDP-glucosyltransferase (diglucosyl) (rxn10271_c)
   UDP-glucose + Monoglucosyl-1,2 dipalmitoylglycerol <-> UDP + Diglucosyl-1,2 dipalmitoylglycerol  (cytosol)

88. aminopeptidase (pro-gly) (rxn08133_c), EC 3.4.11.2
   L-Prolinylglycine + H2O -> Glycine + 2 H+ + L-Proline  (cytosol)

89. Pyridoxal 5'-Phosphate Synthase (Glutamine Hydrolyzing) (rxn23024_c), EC 4.3.3.6
   NH3 + ribose-5-phosphate + Glyceraldehyde3-phosphate -> 4 H2O + Phosphate + Pyridoxal phosphate + H+  (cytosol)

90. UDP-N-acetylmuramate:L-alanyl-gamma-D-glutamyl-meso-diaminopimelate-D-alanine ligase (rxn09360_c)
   ATP + UDP-MurNAc + L-alanine-D-glutamate-meso-2,6-diaminoheptanedioate-D-alanine <-> ADP + Phosphate + H+ + UDP-N-acetylmuramoyl-L-alanyl-D-gamma-glutamyl-meso-2,6-diaminopimelate-D-alanine  (cytosol)

91. myo-Inositol Synthesis (rxn33927_c), EC 3.1.3.25, 5.5.1.4
   H2O + D-glucose-6-phosphate -> Phosphate + L-Inositol  (cytosol)

92. Inositol-pentakisphosphate 2-kinase (rxn13012_c)
   L-Inositol + 6 ATP -> 6 ADP + 6 H+ + Phytate  (cytosol)

93. Myristicoyl-CoA desaturase (n-C14:0CoA -> n-C14:1CoA) (rxn09460_c)
   NADPH + O2 + 2 H+ + Myristoyl-CoA <-> 2 H2O + NADP + Tetradecenoyl-CoA  (cytosol)

94. Lipopolysaccharide synthesis (Ecoli) (rxn10088_c)
   3 ADP-L-glycero-D-manno-heptose + 2 UDP-glucose + 4 H+ + 2 CDPethanolamine + 3 CMP-KDO + kdo2-lipid a <-> lipopolysaccharide (Ecoli) + 3 ADP + 2 UDP + 3 CMP + 2 CDP  (cytosol)

95. Decaprenyl diphosphate synthase (rxn39069_c)
   7 Isopentenyldiphosphate + Farnesyldiphosphate <-> 7 PPi + 7 H+ + (E,E,E,E,E,E,E,Z,Z) Decaprenyl diphosphate  (cytosol)

96. phosphatidylglycerol phosphate phosphatase (n-C16:0) (rxn09104_c), EC 3.1.3.27
   H2O + Phosphatidylglycerophosphate dihexadecanoyl <-> Phosphate + H+ + Phosphatidylglycerol dihexadecanoyl  (cytosol)

97. Phospholipase A2 (phosphatidylglycerol, n-C16:0) (periplasm) (rxn09161_c), EC 3.1.1.4
   Phosphatidylglycerol dihexadecanoyl + H2O <-> 1-Acyl-sn-glycero-3-phosphoglycerol hexadecanoyl + H+ + Palmitate  (cytosol)

98. Lysophospholipase L1 (2-acylglycerophosphoglycerol, n-C16:0) (periplasm) (rxn08813_c), EC 3.1.1.5
   1-Acyl-sn-glycero-3-phosphoglycerol hexadecanoyl + H2O <-> H+ + Palmitate + Glycerophosphoglycerol  (cytosol)

99. Palmitoyl-CoA desaturase (n-C16:0CoA -> n-C16:1CoA) (rxn09459_c)
   NADPH + O2 + 2 H+ + Palmitoyl-CoA <-> 2 H2O + NADP + Hexadecenoyl-CoA  (cytosol)

100. myristoyl-UDP-glucosyltransferase (monoglucosyl) (rxn10281_c)
   UDP-glucose + 1,2-Diacyl-sn-glycerol ditetradecanoyl <-> UDP + Monoglucosyl-1,2 dimyristoylglycerol  (cytosol)

101. myristoyl-UDP-glucosyltransferase (diglucosyl) (rxn10272_c)
   UDP-glucose + Monoglucosyl-1,2 dimyristoylglycerol <-> UDP + Diglucosyl-1,2 dimyristoylglycerol  (cytosol)

102. UDP-N-acetyl-D-glucosamine:protein-O-beta-N-acetyl-D-glucosaminyl transferase (rxn16520_c), EC 2.4.1.255
   UDP-N-acetylglucosamine + [Protein]-L-serine <-> UDP + [Protein]-3-O-(N-acetyl-D-glucosaminyl)-L-serine  (cytosol)
   Genes: mana:MAMMFC1_02625

103. [protein]-3-O-(N-acetyl-D-glucosaminyl)-L-serine N-acetylglucosaminyl hydrolase (rxn16515_c), EC 3.2.1.169
   [Protein]-3-O-(N-acetyl-D-glucosaminyl)-L-serine + H2O <-> [Protein]-L-serine + N-Acetyl-D-glucosamine  (cytosol)